KBase model GCF_000014425.1: Reactions with no subsystem (part 2 of 2)
Organism: Lactobacillus gasseri ATCC 33323 = JCM 1131
210 reactions and 148 genes.

- 45 CDPglycerol + N-Acetyl-beta-D-mannosaminyl-1,4-N-acetyl-D- glucosaminyldiphosphoundecaprenol ⇌ 45 CMP + 45 H+ + Prenol-45n teichoic acid in the cytosol. CDP-glycerol:poly(glycerophosphate) glycerophosphotransferase (EC 2.7.8.12), encoded by LGAS_RS07500.
- 45 UDP-glucose + Prenol-45n teichoic acid ⇌ 45 UDP + Prenol-45n teichoic acid-glucose substituted in the cytosol. Poly(glycerol-phosphate) alpha-glucosyltransferase (EC 2.4.1.52), encoded by LGAS_RS07535.
- 45 ATP + 45 D-Alanine + Prenol-45n teichoic acid → 45 PPi + 45 AMP + 90 H+ + Prenol-45n teichoic acid-alanine substituted in the cytosol. D-alanine-poly(phosphoribitol) ligase (EC 6.1.1.13), encoded by dltB and dltD and dltC and LGAS_RS08920 and dltA.
- H2O + 5-Hydroxyisourate → CO2 + H+ + Allantoin in the cytosol. rxn04133, no gene assigned.
- 24 CDPglycerol + Diglucosyl-1,2 dipalmitoylglycerol ⇌ 24 CMP + 24 H+ + Palmitoyllipoteichoic acid (n=24), linked, unsubstituted in the cytosol. palmitoyl-lipoteichoic acid synthesis (n=24), linked, unsubstituted (EC 2.7.8.12), encoded by LGAS_RS07500.
- 24 UDP-glucose + Palmitoyllipoteichoic acid (n=24), linked, unsubstituted ⇌ 24 UDP + Palmitoyllipoteichoic acid (n=24), linked, glucose substituted in the cytosol. palmitoyl-lipoteichoic acid synthesis (n=24), linked, glucose substituted (EC 2.4.1.52), encoded by LGAS_RS07535.
- 24 UDP-N-acetylglucosamine + Palmitoyllipoteichoic acid (n=24), linked, unsubstituted ⇌ 24 UDP + Palmitoyllipoteichoic acid (n=24), linked, N-acetyl-D-glucosamine in the cytosol. palmitoyl-lipoteichoic acid synthesis (n=24), linked, N-acetylglucosamine substituted (EC 2.7.8.-), encoded by LGAS_RS06560.
- 24 ATP + 24 D-Alanine + Palmitoyllipoteichoic acid (n=24), linked, unsubstituted → 24 PPi + 24 AMP + 48 H+ + Palmitoyllipoteichoic acid (n=24), linked, D-alanine substituted in the cytosol. palmitoyl-lipoteichoic acid synthesis (n=24), unlinked, D-alanine substituted, encoded by dltD and LGAS_RS08920.
- NADPH + H+ + 12-methyl-3-oxo-tridecanoyl-ACP ⇌ NADP + 12-methyl-3-hydroxy-tridecanoyl-ACP in the cytosol. 12-methyl-3-oxo-tridecanoyl-ACP:NADP+ oxidoreductase (EC 1.1.1.0), encoded by ymfI.
- NH3 + H2O2 + Glycolaldehyde → H2O + O2 + Aminoethanol in the cytosol. Ethanolamine:oxygen oxidoreductase (deaminating) (EC 1.4.3.8), no gene assigned.
- H2O + Adenosine 3-5-bisphosphate → Phosphate + AMP in the cytosol. Adenosine 3',5'-bisphosphate 3'-phosphohydrolase (EC 3.1.3.7), no gene assigned.
- UDP-glucose + 1,2-Diacyl-sn-glycerol dioctadecanoyl → UDP + Monoglucosyl-1,2 distearoylglycerol in the cytosol. stearoyl-UDP-glucosyltransferase (monoglucosyl), no gene assigned.
- UDP-glucose + Monoglucosyl-1,2 distearoylglycerol → UDP + Diglucosyl-1,2 distearoylglycerol in the cytosol. stearoyl-UDP-glucosyltransferase (diglucosyl), no gene assigned.
- 24 CDPglycerol + Diglucosyl-1,2 distearoylglycerol ⇌ 24 CMP + 24 H+ + Stearoyllipoteichoic acid (n=24), linked, unsubstituted in the cytosol. stearoyl-lipoteichoic acid synthesis (n=24), linked, unsubstituted (EC 2.7.8.12), encoded by LGAS_RS07500.
- 24 UDP-N-acetylglucosamine + Stearoyllipoteichoic acid (n=24), linked, unsubstituted ⇌ 24 UDP + Stearoyllipoteichoic acid (n=24), linked, N-acetyl-D-glucosamine in the cytosol. stearoyl-lipoteichoic acid synthesis (n=24), linked, N-acetylglucosamine substituted (EC 2.7.8.-), encoded by LGAS_RS06560.
- 24 UDP-glucose + Stearoyllipoteichoic acid (n=24), linked, unsubstituted ⇌ 24 UDP + Stearoyllipoteichoic acid (n=24), linked, glucose substituted in the cytosol. stearoyl-lipoteichoic acid synthesis (n=24), linked, glucose substituted (EC 2.4.1.52), encoded by LGAS_RS07535.
- 24 ATP + 24 D-Alanine + Stearoyllipoteichoic acid (n=24), linked, unsubstituted → 24 PPi + 24 AMP + 48 H+ + Stearoyllipoteichoic acid (n=24), linked, D-alanine substituted in the cytosol. stearoyl-lipoteichoic acid synthesis (n=24), unlinked, D-alanine substituted, encoded by dltD and LGAS_RS08920.
- Allantoate → H2O + Allantoin in the cytosol. Allantoin amidohydrolase (EC 3.5.2.5), no gene assigned.
- NAD + 4-Hydroxy-benzylalcohol → NADH + H+ + p-Hydroxybenzaldehyde in the cytosol. 4-hydroxy-benzyl-alcohol dehydrogenase, no gene assigned.
- H2O + 30 UDP-glucose + 30 UDP-N-acetyl-D-galactosamine → 30 UDP + 30 H+ + 30 UMP + tcam in the cytosol. TECA4S, no gene assigned.
- 2 Phosphate + Maltose → H2O + 2 Glucose-1-phosphate in the cytosol. alpha-D-Glucose-1-phosphate:alpha-D-glucose-1-phosphate 4-alpha-D-glucosyltransferase (dephosphorylating) (EC 2.4.1.139), no gene assigned.
- O2 + 2-Octaprenyl-6-methoxyphenol → H2O + 2-Octaprenyl-6-methoxy-1,4-benzoquinone in the cytosol. 2-octaprenyl-6-methoxyphenol hydroxylase, no gene assigned.
- O2 + 2 2-Octaprenylphenol → 2 2-Octaprenyl-6-hydroxyphenol in the cytosol. 2-octaprenylphenol hydroxylase, no gene assigned.
- NADH + NH3 + H+ + Hydroxypyruvate → H2O + NAD + L-Serine in the cytosol. L-serine:NAD+ oxidoreductase (deaminating) (EC 1.4.1.7), no gene assigned.
- L-Serine + CDP-1,2-diisoheptadecanoylglycerol → CMP + 2 H+ + Diisoheptadecanoylphosphatidylserine in the cytosol. isoheptadecanoyl-CDPdiacylglycerol-serine O-phosphatidyltransferase (EC 2.7.8.8), no gene assigned.
- 2 H+ + Diisoheptadecanoylphosphatidylserine → CO2 + Diisoheptadecanoylphosphatidylethanolamine in the cytosol. isoheptadecanoyl-phosphatidylserine decarboxylase (EC 4.1.1.65), no gene assigned.
- L-Serine + CDP-1,2-dianteisoheptadecanoylglycerol → CMP + 2 H+ + Dianteisoheptadecanoylphosphatidylserine in the cytosol. anteisoheptadecanoyl-CDPdiacylglycerol-serine O-phosphatidyltransferase (EC 2.7.8.8), no gene assigned.
- 2 H+ + Dianteisoheptadecanoylphosphatidylserine → CO2 + Dianteisoheptadecanoylphosphatidylethanolamine in the cytosol. anteisoheptadecanoyl-phosphatidylserine decarboxylase (EC 4.1.1.65), no gene assigned.
- Isopentenyldiphosphate + all-trans-Heptaprenyl diphosphate → PPi + H+ + Farnesylfarnesylgeraniol in the cytosol. rxn12008 (EC 2.5.1.-), no gene assigned.
- 2 H2O + 2 Tiglyl-CoA → O2 + 2 2-Methylbutyryl-CoA in the cytosol. (S)-2-methylbutanoyl-CoA:oxygen 2,3-oxidoreductase (EC 1.3.99.2), no gene assigned.
- 2-Methylbutyryl-CoA + ACP → CoA + H+ + 2-methylbutyryl-ACP in the cytosol. 2-methylbutanoyl-CoA:[acyl-carrier-protein] transferase (EC 2.3.1.0), no gene assigned.
- Malonyl-acyl-carrierprotein- + 2-methylbutyryl-ACP → CO2 + ACP + 4-methyl-3-oxo-hexanoyl-ACP in the cytosol. 4-methyl-3-oxo-hexanoyl-ACP:malonyl-[acyl-carrier-protein] C-acyltransferase (decarboxylating) (EC 2.3.1.0), no gene assigned.
- Isovaleryl-CoA + ACP → CoA + H+ + isovaleryl-ACP in the cytosol. 3-methylbutanoyl-CoA:[acyl-carrier-protein] transferase (EC 2.3.1.0), no gene assigned.
- Malonyl-acyl-carrierprotein- + isovaleryl-ACP → CO2 + ACP + 5-methyl-3-oxo-hexanoyl-ACP in the cytosol. 3-methylbutanoyl-ACP:malonyl-[acyl-carrier-protein] C-acyltransferase (decarboxylating) (EC 2.3.1.0), no gene assigned.
- NADPH + H+ + 5-methyl-3-oxo-hexanoyl-ACP ⇌ NADP + 5-methyl-3-hydroxy-hexanoyl-ACP in the cytosol. 5-methyl-3-oxo-hexanoyl-ACP:NADP+ oxidoreductase (EC 1.1.1.0), encoded by ymfI.
- 5-methyl-3-hydroxy-hexanoyl-ACP → H2O + 5-methyl-trans-hex-2-enoyl-ACP in the cytosol. 5-methyl-3-hydroxy-hexanoyl-ACP hydro-lyase (EC 4.2.1.0), no gene assigned.
- NADH + H+ + 5-methyl-trans-hex-2-enoyl-ACP → NAD + 5-methyl-hexanoyl-ACP in the cytosol. 5-methyl-trans-hex-2-enoyl-ACP:NAD+ oxidoreductase (A-specific) (EC 1.3.1.0), no gene assigned.
- Malonyl-acyl-carrierprotein- + 5-methyl-hexanoyl-ACP → CO2 + ACP + 7-methyl-3-oxo-octanoyl-ACP in the cytosol. 5-methyl-hexanoyl-ACP:malonyl-[acyl-carrier-protein] C-acyltransferase (decarboxylating) (EC 2.3.1.0), no gene assigned.
- NADPH + H+ + 7-methyl-3-oxo-octanoyl-ACP ⇌ NADP + 7-methyl-3-hydroxy-octanoyl-ACP in the cytosol. 7-methyl-3-oxo-octanoyl-ACP:NADP+ oxidoreductase (EC 1.1.1.0), encoded by ymfI.
- 7-methyl-3-hydroxy-octanoyl-ACP → H2O + 7-methyl-trans-oct-2-enoyl-ACP in the cytosol. 7-methyl-3-hydroxy-octanoyl-ACP hydro-lyase (EC 4.2.1.0), no gene assigned.
- NADPH + H+ + 7-methyl-trans-oct-2-enoyl-ACP → NADP + 7-methyl-octanoyl-ACP in the cytosol. 7-methyl-trans-oct-2-enoyl-ACP:NADP+ oxidoreductase (A-specific) (EC 1.3.1.0), no gene assigned.
- Malonyl-acyl-carrierprotein- + 7-methyl-octanoyl-ACP → CO2 + ACP + 9-methyl-3-oxo-decanoyl-ACP in the cytosol. 7-methyl-octanoyl-ACP:malonyl-[acyl-carrier-protein] C-acyltransferase (decarboxylating) (EC 2.3.1.0), no gene assigned.
- NADPH + H+ + 9-methyl-3-oxo-decanoyl-ACP ⇌ NADP + 9-methyl-3-hydroxy-decanoyl-ACP in the cytosol. 9-methyl-3-oxo-decanoyl-ACP:NADP+ oxidoreductase (EC 1.1.1.0), encoded by ymfI.
- 9-methyl-3-hydroxy-decanoyl-ACP → H2O + 9-methyl-trans-dec-2-enoyl-ACP in the cytosol. 9-methyl-3-hydroxy-decanoyl-ACP hydro-lyase (EC 4.2.1.0), no gene assigned.
- NADH + H+ + 9-methyl-trans-dec-2-enoyl-ACP → NAD + 9-methyl-decanoyl-ACP in the cytosol. 9-methyl-trans-dec-2-enoyl-ACP:NAD+ oxidoreductase (A-specific) (EC 1.3.1.0), no gene assigned.
- Malonyl-acyl-carrierprotein- + 9-methyl-decanoyl-ACP → CO2 + ACP + 11-methyl-3-oxo-dodecanoyl-ACP in the cytosol. 9-methyl-decanoyl-ACP:malonyl-[acyl-carrier-protein] C-acyltransferase (decarboxylating) (EC 2.3.1.0), no gene assigned.
- NADPH + H+ + 11-methyl-3-oxo-dodecanoyl-ACP ⇌ NADP + 11-methyl-3-hydroxy-dodecanoyl-ACP in the cytosol. 11-methyl-3-oxo-dodecanoyl-ACP:NADP+ oxidoreductase (EC 1.1.1.0), encoded by ymfI.
- 11-methyl-3-hydroxy-dodecanoyl-ACP → H2O + 11-methyl-trans-dodec-2-enoyl-ACP in the cytosol. 11-methyl-3-hydroxy-dodecanoyl-ACP hydro-lyase (EC 4.2.1.0), no gene assigned.
- NADH + H+ + 11-methyl-trans-dodec-2-enoyl-ACP → NAD + 11-methyl-dodecanoyl-ACP in the cytosol. 11-methyl-trans-dodec-2-enoyl-ACP:NAD+ oxidoreductase (A-specific) (EC 1.3.1.0), no gene assigned.
- Malonyl-acyl-carrierprotein- + 11-methyl-dodecanoyl-ACP → CO2 + ACP + 13-methyl-3-oxo-tetra-decanoyl-ACP in the cytosol. 11-methyl-dodecanoyl-ACP:malonyl-[acyl-carrier-protein] C-acyltransferase (decarboxylating) (EC 2.3.1.0), no gene assigned.
- NADPH + H+ + 13-methyl-3-oxo-tetra-decanoyl-ACP ⇌ NADP + 13-methyl-3-hydroxy-tetra-decanoyl-ACP in the cytosol. 13-methyl-3-oxo-tetra-decanoyl-ACP:NADP+ oxidoreductase (EC 1.1.1.0), encoded by ymfI.
- 13-methyl-3-hydroxy-tetra-decanoyl-ACP → H2O + 13-methyl-trans-tetra-dec-2-enoyl-ACP in the cytosol. 13-methyl-3-hydroxy-tetra-decanoyl-ACP hydro-lyase (EC 4.2.1.0), no gene assigned.
- NADH + H+ + 13-methyl-trans-tetra-dec-2-enoyl-ACP → NAD + 13-methyl-tetra-decanoyl-ACP in the cytosol. 13-methyl-trans-tetra-dec-2-enoyl-ACP:NAD+ oxidoreductase (A-specific) (EC 1.3.1.0), no gene assigned.
- Malonyl-acyl-carrierprotein- + 13-methyl-tetra-decanoyl-ACP → CO2 + ACP + 15-methyl-3-oxo-hexa-decanoyl-ACP in the cytosol. 13-methyl-tetra-decanoyl-ACP:malonyl-[acyl-carrier-protein] C-acyltransferase (decarboxylating) (EC 2.3.1.0), no gene assigned.
- NADPH + H+ + 15-methyl-3-oxo-hexa-decanoyl-ACP ⇌ NADP + 15-methyl-3-hydroxy-hexa-decanoyl-ACP in the cytosol. 15-methyl-3-oxo-hexa-decanoyl-ACP:NADP+ oxidoreductase (EC 1.1.1.0), encoded by ymfI.
- 15-methyl-3-hydroxy-hexa-decanoyl-ACP → H2O + 15-methyl-trans-hexa-dec-2-enoyl-ACP in the cytosol. 15-methyl-3-hydroxy-hexa-decanoyl-ACP hydro-lyase (EC 4.2.1.0), no gene assigned.
- NADPH + H+ + 15-methyl-trans-hexa-dec-2-enoyl-ACP → NADP + 15-methyl-hexa-decanoyl-ACP in the cytosol. 15-methyl-trans-hexa-dec-2-enoyl-ACP:NADP+ oxidoreductase (A-specific) (EC 1.3.1.0), no gene assigned.
- CoA + 2 H+ + 15-methyl-hexa-decanoyl-ACP → fa11coa + ACP in the cytosol. 15-methyl-hexa-decanoyl-ACP:[acyl-carrier-protein] transferase (EC 2.3.1.0), no gene assigned.
- Glycerol-3-phosphate + fa11coa → CoA + 1-isoheptadecanoyl-sn-glycerol 3-phosphate in the cytosol. isoheptadecanoyl-glycerol-3-phosphate O-acyltransferase (EC 2.3.1.15), encoded by plsX and plsY.
- fa11coa + 1-isoheptadecanoyl-sn-glycerol 3-phosphate → CoA + H+ + 1,2-diisoheptadecanoyl-sn-glycerol 3-phosphate in the cytosol. isoheptadecanoyl-1-acylglycerol-3-phosphate O-acyltransferase (EC 2.3.1.51), encoded by LGAS_RS03930.
- CTP + 1,2-diisoheptadecanoyl-sn-glycerol 3-phosphate ⇌ PPi + H+ + CDP-1,2-diisoheptadecanoylglycerol in the cytosol. isoheptadecanoyl-phosphatidate cytidylyltransferase (EC 2.7.7.41), encoded by LGAS_RS03965.
- Glycerol-3-phosphate + CDP-1,2-diisoheptadecanoylglycerol ⇌ CMP + Diisoheptadecanoylphosphatidylglycerophosphate in the cytosol. isoheptadecanoyl-CDPdiacylglycerol:sn-glycerol-3-phosphate 3-phosphatidyltransferase (EC 2.7.8.5), encoded by pgsA.
- H2O + Diisoheptadecanoylphosphatidylglycerophosphate → Phosphate + H+ + Diisoheptadecanoylphosphatidylglycerol in the cytosol. isoheptadecanoyl-Phosphatidylglycerophosphate phosphohydrolase (EC 3.1.3.27), no gene assigned.
- H2O + 1,2-diisoheptadecanoyl-sn-glycerol 3-phosphate → Phosphate + H+ + 1,2-Diisoheptadecanoyl-sn-glycerol in the cytosol. isoheptadecanoyl-phosphatidic acid phosphatase (EC 3.1.3.4), no gene assigned.
- UDP-glucose + 1,2-Diisoheptadecanoyl-sn-glycerol → UDP + Monoglucosyl-1,2 diisoheptadecanoylglycerol in the cytosol. isoheptadecanoyl-UDP-glucosyltransferase (monoglucosyl), no gene assigned.
- UDP-glucose + Monoglucosyl-1,2 diisoheptadecanoylglycerol → UDP + Diglucosyl-1,2 diisoheptadecanoylglycerol in the cytosol. isoheptadecanoyl-UDP-glucosyltransferase (diglucosyl), no gene assigned.
- 24 CDPglycerol + Diglucosyl-1,2 diisoheptadecanoylglycerol ⇌ 24 CMP + 24 H+ + Isoheptadecanoyllipoteichoic acid (n=24), linked, unsubstituted in the cytosol. isoheptadecanoyl-lipoteichoic acid synthesis (n=24), linked, unsubstituted (EC 2.7.8.12), encoded by LGAS_RS07500.
- 24 UDP-N-acetylglucosamine + Isoheptadecanoyllipoteichoic acid (n=24), linked, unsubstituted ⇌ 24 UDP + Isoheptadecanoyllipoteichoic acid (n=24), linked, N-acetyl-D-glucosamine in the cytosol. isoheptadecanoyl-lipoteichoic acid synthesis (n=24), linked, N-acetylglucosamine substituted (EC 2.7.8.-), encoded by LGAS_RS06560.
- 24 UDP-glucose + Isoheptadecanoyllipoteichoic acid (n=24), linked, unsubstituted ⇌ 24 UDP + Isoheptadecanoyllipoteichoic acid (n=24), linked, glucose substituted in the cytosol. isoheptadecanoyl-lipoteichoic acid synthesis (n=24), linked, glucose substituted (EC 2.4.1.52), encoded by LGAS_RS07535.
- 24 ATP + 24 D-Alanine + Isoheptadecanoyllipoteichoic acid (n=24), linked, unsubstituted → 24 PPi + 24 AMP + 48 H+ + Isoheptadecanoyllipoteichoic acid (n=24), linked, D-alanine substituted in the cytosol. isoheptadecanoyl-lipoteichoic acid synthesis (n=24), unlinked, D-alanine substituted, encoded by dltD and LGAS_RS08920.
- NADPH + H+ + 4-methyl-3-oxo-hexanoyl-ACP ⇌ NADP + 4-methyl-3-hydroxy-hexanoyl-ACP in the cytosol. 4-methyl-3-oxo-hexanoyl-ACP:NADP+ oxidoreductase (EC 1.1.1.0), encoded by ymfI.
- 4-methyl-3-hydroxy-hexanoyl-ACP → H2O + 4-methyl-trans-hex-2-enoyl-ACP in the cytosol. 4-methyl-3-hydroxy-hexanoyl-ACP hydro-lyase (EC 4.2.1.0), no gene assigned.
- NADPH + H+ + 4-methyl-trans-hex-2-enoyl-ACP → NADP + 4-methyl-hexanoyl-ACP in the cytosol. 4-methyl-trans-hex-2-enoyl-ACP:NADP+ oxidoreductase (A-specific) (EC 1.3.1.0), no gene assigned.
- Malonyl-acyl-carrierprotein- + 4-methyl-hexanoyl-ACP → CO2 + ACP + 6-methyl-3-oxo-octanoyl-ACP in the cytosol. 4-methyl-hexanoyl-ACP:malonyl-[acyl-carrier-protein] C-acyltransferase (decarboxylating) (EC 2.3.1.0), no gene assigned.
- NADPH + H+ + 6-methyl-3-oxo-octanoyl-ACP ⇌ NADP + 6-methyl-3-hydroxy-octanoyl-ACP in the cytosol. 6-methyl-3-oxo-octanoyl-ACP:NADP+ oxidoreductase (EC 1.1.1.0), encoded by ymfI.
- 6-methyl-3-hydroxy-octanoyl-ACP → H2O + 6-methyl-trans-oct-2-enoyl-ACP in the cytosol. 6-methyl-3-hydroxy-octanoyl-ACP hydro-lyase (EC 4.2.1.0), no gene assigned.
- NADH + H+ + 6-methyl-trans-oct-2-enoyl-ACP → NAD + 6-methyl-octanoyl-ACP in the cytosol. 6-methyl-trans-oct-2-enoyl-ACP:NAD+ oxidoreductase (A-specific) (EC 1.3.1.0), no gene assigned.
- Malonyl-acyl-carrierprotein- + 6-methyl-octanoyl-ACP → CO2 + ACP + 8-methyl-3-oxo-decanoyl-ACP in the cytosol. 6-methyl-octanoyl-ACP:malonyl-[acyl-carrier-protein] C-acyltransferase (decarboxylating) (EC 2.3.1.0), no gene assigned.
- NADPH + H+ + 8-methyl-3-oxo-decanoyl-ACP ⇌ NADP + 8-methyl-3-hydroxy-decanoyl-ACP in the cytosol. 8-methyl-3-oxo-decanoyl-ACP:NADP+ oxidoreductase (EC 1.1.1.0), encoded by ymfI.
- 8-methyl-3-hydroxy-decanoyl-ACP → H2O + 8-methyl-trans-dec-2-enoyl-ACP in the cytosol. 8-methyl-3-hydroxy-decanoyl-ACP hydro-lyase (EC 4.2.1.0), no gene assigned.
- NADH + H+ + 8-methyl-trans-dec-2-enoyl-ACP → NAD + 8-methyl-decanoyl-ACP in the cytosol. 8-methyl-trans-dec-2-enoyl-ACP:NAD+ oxidoreductase (A-specific) (EC 1.3.1.0), no gene assigned.
- Malonyl-acyl-carrierprotein- + 8-methyl-decanoyl-ACP → CO2 + ACP + 10-methyl-3-oxo-dodecanoyl-ACP in the cytosol. 8-methyl-decanoyl-ACP:malonyl-[acyl-carrier-protein] C-acyltransferase (decarboxylating) (EC 2.3.1.0), no gene assigned.
- NADPH + H+ + 10-methyl-3-oxo-dodecanoyl-ACP ⇌ NADP + 10-methyl-3-hydroxy-dodecanoyl-ACP in the cytosol. 10-methyl-3-oxo-dodecanoyl-ACP:NADP+ oxidoreductase (EC 1.1.1.0), encoded by ymfI.
- 10-methyl-3-hydroxy-dodecanoyl-ACP → H2O + 10-methyl-trans-dodec-2-enoyl-ACP in the cytosol. 10-methyl-3-hydroxy-dodecanoyl-ACP hydro-lyase (EC 4.2.1.0), no gene assigned.
- NADPH + H+ + 10-methyl-trans-dodec-2-enoyl-ACP → NADP + 10-methyl-dodecanoyl-ACP in the cytosol. 10-methyl-trans-dodec-2-enoyl-ACP:NADP+ oxidoreductase (A-specific) (EC 1.3.1.0), no gene assigned.
- Malonyl-acyl-carrierprotein- + 10-methyl-dodecanoyl-ACP → CO2 + ACP + 12-methyl-3-oxo-tetra-decanoyl-ACP in the cytosol. 10-methyl-dodecanoyl-ACP:malonyl-[acyl-carrier-protein] C-acyltransferase (decarboxylating) (EC 2.3.1.0), no gene assigned.
- NADPH + H+ + 12-methyl-3-oxo-tetra-decanoyl-ACP ⇌ NADP + 12-methyl-3-hydroxy-tetra-decanoyl-ACP in the cytosol. 12-methyl-3-oxo-tetra-decanoyl-ACP:NADP+ oxidoreductase (EC 1.1.1.0), encoded by ymfI.
- 12-methyl-3-hydroxy-tetra-decanoyl-ACP → H2O + 12-methyl-trans-tetra-dec-2-enoyl-ACP in the cytosol. 12-methyl-3-hydroxy-tetra-decanoyl-ACP hydro-lyase (EC 4.2.1.0), no gene assigned.
- NADH + H+ + 12-methyl-trans-tetra-dec-2-enoyl-ACP → NAD + 12-methyl-tetra-decanoyl-ACP in the cytosol. 12-methyl-trans-tetra-dec-2-enoyl-ACP:NAD+ oxidoreductase (A-specific) (EC 1.3.1.0), no gene assigned.
- Malonyl-acyl-carrierprotein- + 12-methyl-tetra-decanoyl-ACP → CO2 + ACP + 14-methyl-3-oxo-hexa-decanoyl-ACP in the cytosol. 12-methyl-tetra-decanoyl-ACP:malonyl-[acyl-carrier-protein] C-acyltransferase (decarboxylating) (EC 2.3.1.0), no gene assigned.
- NADPH + H+ + 14-methyl-3-oxo-hexa-decanoyl-ACP ⇌ NADP + 14-methyl-3-hydroxy-hexa-decanoyl-ACP in the cytosol. 14-methyl-3-oxo-hexa-decanoyl-ACP:NADP+ oxidoreductase (EC 1.1.1.0), encoded by ymfI.
- 14-methyl-3-hydroxy-hexa-decanoyl-ACP → H2O + 14-methyl-trans-hexa-dec-2-enoyl-ACP in the cytosol. 14-methyl-3-hydroxy-hexa-decanoyl-ACP hydro-lyase (EC 4.2.1.0), no gene assigned.
- NADPH + H+ + 14-methyl-trans-hexa-dec-2-enoyl-ACP → NADP + 14-methyl-hexa-decanoyl-ACP in the cytosol. 14-methyl-trans-hexa-dec-2-enoyl-ACP:NADP+ oxidoreductase (A-specific) (EC 1.3.1.0), no gene assigned.
- CoA + 2 H+ + 14-methyl-hexa-decanoyl-ACP → fa12coa + ACP in the cytosol. 14-methyl-hexa-decanoyl-ACP:[acyl-carrier-protein] transferase (EC 2.3.1.0), no gene assigned.
- fa12coa + 1-anteisoheptadecanoyl-sn-glycerol 3-phosphate → CoA + H+ + 1,2-dianteisoheptadecanoyl-sn-glycerol 3-phosphate in the cytosol. anteisoheptadecanoyl-1-acylglycerol-3-phosphate O-acyltransferase (EC 2.3.1.51), encoded by LGAS_RS03930.
- CTP + 1,2-dianteisoheptadecanoyl-sn-glycerol 3-phosphate ⇌ PPi + H+ + CDP-1,2-dianteisoheptadecanoylglycerol in the cytosol. anteisoheptadecanoyl-phosphatidate cytidylyltransferase (EC 2.7.7.41), encoded by LGAS_RS03965.
- Glycerol-3-phosphate + CDP-1,2-dianteisoheptadecanoylglycerol ⇌ CMP + Dianteisoheptadecanoylphosphatidylglycerophosphate in the cytosol. anteisoheptadecanoyl-CDPdiacylglycerol:sn-glycerol-3-phosphate 3-phosphatidyltransferase (EC 2.7.8.5), encoded by pgsA.
- H2O + Dianteisoheptadecanoylphosphatidylglycerophosphate → Phosphate + H+ + Dianteisoheptadecanoylphosphatidylglycerol in the cytosol. anteisoheptadecanoyl-Phosphatidylglycerophosphate phosphohydrolase (EC 3.1.3.27), no gene assigned.
- H2O + 1,2-dianteisoheptadecanoyl-sn-glycerol 3-phosphate → Phosphate + H+ + 1,2-Dianteisoheptadecanoyl-sn-glycerol in the cytosol. anteisoheptadecanoyl-phosphatidic acid phosphatase (EC 3.1.3.4), no gene assigned.
- UDP-glucose + 1,2-Dianteisoheptadecanoyl-sn-glycerol → UDP + Monoglucosyl-1,2 dianteisoheptadecanoylglycerol in the cytosol. anteisoheptadecanoyl-UDP-glucosyltransferase (monoglucosyl), no gene assigned.
- UDP-glucose + Monoglucosyl-1,2 dianteisoheptadecanoylglycerol → UDP + Diglucosyl-1,2 dianteisoheptadecanoylglycerol in the cytosol. anteisoheptadecanoyl-UDP-glucosyltransferase (diglucosyl), no gene assigned.
- 24 CDPglycerol + Diglucosyl-1,2 dianteisoheptadecanoylglycerol ⇌ 24 CMP + 24 H+ + Anteisoheptadecanoyllipoteichoic acid (n=24), linked, unsubstituted in the cytosol. anteisoheptadecanoyl-lipoteichoic acid synthesis (n=24), linked, unsubstituted (EC 2.7.8.12), encoded by LGAS_RS07500.
- 24 UDP-N-acetylglucosamine + Anteisoheptadecanoyllipoteichoic acid (n=24), linked, unsubstituted ⇌ 24 UDP + Anteisoheptadecanoyllipoteichoic acid (n=24), linked, N-acetyl-D-glucosamine in the cytosol. anteisoheptadecanoyl-lipoteichoic acid synthesis (n=24), linked, N-acetylglucosamine substituted (EC 2.7.8.-), encoded by LGAS_RS06560.
- 24 UDP-glucose + Anteisoheptadecanoyllipoteichoic acid (n=24), linked, unsubstituted ⇌ 24 UDP + Anteisoheptadecanoyllipoteichoic acid (n=24), linked, glucose substituted in the cytosol. anteisoheptadecanoyl-lipoteichoic acid synthesis (n=24), linked, glucose substituted (EC 2.4.1.52), encoded by LGAS_RS07535.
- 24 ATP + 24 D-Alanine + Anteisoheptadecanoyllipoteichoic acid (n=24), linked, unsubstituted → 24 PPi + 24 AMP + 48 H+ + Anteisoheptadecanoyllipoteichoic acid (n=24), linked, D-alanine substituted in the cytosol. anteisoheptadecanoyl-lipoteichoic acid synthesis (n=24), unlinked, D-alanine substituted, encoded by dltD and LGAS_RS08920.
- Glycerol-3-phosphate + fa12coa → CoA + 1-anteisoheptadecanoyl-sn-glycerol 3-phosphate in the cytosol. anteisoheptadecanoyl-glycerol-3-phosphate O-acyltransferase (EC 2.3.1.15), encoded by plsX and plsY.
- 2 Hydantoin-propionate → O2 + 2 H+ + 2 4-Imidazolone-5-propanoate in the cytosol. rxn00050 (EC 1.14.13.-), no gene assigned.
- H2O + trdox + Peptide-L-methionine ⇌ trdrd + Peptide-L-methionine (R)-S-oxide in the cytosol. peptide-methionine:thioredoxin-disulfide S-oxidoreductase (EC 1.8.4.12), encoded by msrB.
- H2O2 + trdrd → 2 H2O + trdox in the cytosol. hydrogen peroxide reductase (thioredoxin) (EC 1.11.1.-), encoded by trxA.
- H2O + NH3 + Acetylphosphate + trdox → Phosphate + Glycine + H+ + trdrd in the cytosol. acetyl-phosphate ammonia:thioredoxin disulfide oxidoreductase(glycine-forming) (EC 1.21.4.2), no gene assigned.
- H+ + 5-Methylthioadenosine + L-Homoserine → H2O + S-Adenosyl-L-methionine in the cytosol. S-Adenosyl-L-methionine hydrolase (EC 3.3.1.2), no gene assigned.
- S-Adenosyl-L-methionine + Putrescine → CO2 + 5-Methylthioadenosine + Spermidine in the cytosol. Spermidine synthase, no gene assigned.